Histidine metabolism in Vibrio sinaloensis AD032
Subsystem of AGORA2 Vibrio sinaloensis AD032, a genome-scale metabolic model of Vibrio sinaloensis AD032, version 2.01. It holds 15 reactions and 14 genes.

1. ATP phosphoribosyltransferase (ATPPRT), EC 2.4.2.17
   ATP + 5-Phospho-alpha-D-ribose 1-diphosphate -> Diphosphate + 1-(5-Phosphoribosyl)-ATP  (cytosol)
   Genes: RJ46_RS00345

2. phosphoribosyl-ATP pyrophosphatase (PRATPP), EC 3.6.1.31
   H2O + 1-(5-Phosphoribosyl)-ATP -> H+ + Diphosphate + 1-(5-Phosphoribosyl)-AMP  (cytosol)
   Genes: RJ46_RS00310 and RJ46_RS00310

3. phosphoribosyl-AMP cyclohydrolase (PRAMPC), EC 3.5.4.19
   H2O + 1-(5-Phosphoribosyl)-AMP -> 1-(5-Phosphoribosyl)-5-[(5-phosphoribosylamino)methylideneamino]imidazole-4-carboxamide  (cytosol)
   Genes: RJ46_RS00310 and RJ46_RS00310

4. 1-(5-phosphoribosyl)-5-[(5-phosphoribosylamino)methylideneamino)imidazole-4-carboxamide isomerase (PRMICI), EC 5.3.1.16
   1-(5-Phosphoribosyl)-5-[(5-phosphoribosylamino)methylideneamino]imidazole-4-carboxamide <-> 5-[(5-phospho-1-deoxyribulos-1-ylamino)methylideneamino]-1-(5-phosphoribosyl)imidazole-4-carboxamide  (cytosol)
   Genes: RJ46_RS00320

5. Imidazole-glycerol-3-phosphate synthase (IG3PS), EC 2.4.2.-
   L-glutamine + 5-[(5-phospho-1-deoxyribulos-1-ylamino)methylideneamino]-1-(5-phosphoribosyl)imidazole-4-carboxamide -> 5-Amino-1-(5-Phospho-D-ribosyl)imidazole-4-carboxamide + D-erythro-1-(Imidazol-4-yl)glycerol 3-phosphate + L-glutamate + H+  (cytosol)
   Genes: RJ46_RS00325 and RJ46_RS00315

6. imidazoleglycerol-phosphate dehydratase (IGPDH), EC 4.2.1.19
   D-erythro-1-(Imidazol-4-yl)glycerol 3-phosphate -> H2O + 3-(Imidazol-4-yl)-2-oxopropyl phosphate  (cytosol)
   Genes: RJ46_RS00330

7. Histidinol-phosphate aminotransferase (EC 2.6.1.9) (HSTPTr)
   2-Oxoglutarate + L-Histidinol phosphate <-> L-glutamate + 3-(Imidazol-4-yl)-2-oxopropyl phosphate  (cytosol)
   Genes: unknown gene and RJ46_RS00335

8. histidinol-phosphatase (HISTP), EC 3.1.3.15
   H2O + L-Histidinol phosphate -> L-Histidinol + phosphate  (cytosol)
   Genes: RJ46_RS00330

9. L-histidinol:NAD+ oxidoreductase (HISTDOX)
   L-Histidinol + NAD+ <-> H+ + L-Histidinal + NADH  (cytosol)
   Genes: RJ46_RS00340

10. L-histidinal:NAD+ oxidoreductase (HISTLOX)
   H2O + L-Histidinal + NAD+ -> 2 H+ + L-histidine + NADH  (cytosol)
   Genes: RJ46_RS00340

11. Histidase (HISD), EC 4.3.1.3
   L-histidine -> Ammonium + Urocanate  (cytosol)
   Genes: RJ46_RS10025

12. Urocanase (URCN), EC 4.2.1.49
   H2O + Urocanate -> 4-Imidazolone-5-propanoate  (cytosol)
   Genes: RJ46_RS10020

13. Imidazolonepropionase (IZPN), EC 3.5.2.7
   4-Imidazolone-5-propanoate + H2O -> N-Formimidoyl-L-glutamate + H+  (cytosol)
   Genes: RJ46_RS10010

14. formimidoylglutamase (FGLU), EC 3.5.3.8
   N-Formimidoyl-L-glutamate + H2O + H+ -> Formamide + L-glutamate  (cytosol)
   Genes: RJ46_RS10015

15. Imidazole Acetaldeyde Dehydrogenase (IMACTD), EC 1.2.1.3
   H2O + imidazole-4-acetaldehyde + NAD+ -> 2 H+ + imidazol-4-ylacetate + NADH  (cytosol)
   Genes: RJ46_RS12920 or RJ46_RS02310